# Carbon metabolism - Megasphaera elsdenii
KEGG pathway med01200
Organism: Megasphaera elsdenii (Prokaryotes > Bacteria > other Bacillota > Megasphaera)
Genes are placed on KEGG's reference pathway by orthology. The organism may not use every step.
Class: Pathway map

## Glycolysis (Embden-Meyerhof pathway), glucose => pyruvate (module M00001, complete in this genome)
1) alpha-D-Glucose => alpha-D-Glucose 6-phosphate. ATP + alpha-D-Glucose <=> ADP + alpha-D-Glucose 6-phosphate (R01786, EC 2.7.1.1). Catalysed by hexokinase: MELS_0324, MELS_0384.
2) alpha-D-Glucose 6-phosphate <=> D-Fructose 6-phosphate (R13199, EC 5.3.1.9). Catalysed by glucose-6-phosphate isomerase: MELS_0201.
3) D-Fructose 6-phosphate => D-Fructose 1,6-bisphosphate. ATP + D-Fructose 6-phosphate <=> ADP + D-Fructose 1,6-bisphosphate (R00756, EC 2.7.1.11). Catalysed by 6-phosphofructokinase 1: MELS_1875.
4) D-Fructose 1,6-bisphosphate <=> Glycerone phosphate + D-Glyceraldehyde 3-phosphate (R01068, EC 4.1.2.13). Catalysed by fructose-bisphosphate aldolase, class II: MELS_1854.
5) Glycerone phosphate <=> D-Glyceraldehyde 3-phosphate. D-Glyceraldehyde 3-phosphate <=> Glycerone phosphate (R01015, EC 5.3.1.1). Catalysed by triosephosphate isomerase (TIM): MELS_0872.
6) D-Glyceraldehyde 3-phosphate <=> 3-Phospho-D-glyceroyl phosphate. D-Glyceraldehyde 3-phosphate + Orthophosphate + NAD+ <=> 3-Phospho-D-glyceroyl phosphate + NADH + H+ (R01061, EC 1.2.1.12). Catalysed by glyceraldehyde 3-phosphate dehydrogenase (phosphorylating): MELS_0868.
7) 3-Phospho-D-glyceroyl phosphate <=> 3-Phospho-D-glycerate. ATP + 3-Phospho-D-glycerate <=> ADP + 3-Phospho-D-glyceroyl phosphate (R01512, EC 2.7.2.3). Catalysed by phosphoglycerate kinase: MELS_0871.
8) 3-Phospho-D-glycerate <=> 2-Phospho-D-glycerate. 2-Phospho-D-glycerate <=> 3-Phospho-D-glycerate (R01518, EC 5.4.2.11, 5.4.2.12). Catalysed by 2,3-bisphosphoglycerate-independent phosphoglycerate mutase: MELS_0869; 2,3-bisphosphoglycerate-dependent phosphoglycerate mutase: MELS_0989.
9) 2-Phospho-D-glycerate <=> Phosphoenolpyruvate. 2-Phospho-D-glycerate <=> Phosphoenolpyruvate + H2O (R00658, EC 4.2.1.11). Catalysed by enolase 1/2/3: MELS_0413.
10) Phosphoenolpyruvate => Pyruvate. ATP + Pyruvate <=> ADP + Phosphoenolpyruvate (R00200, EC 2.7.1.40). Catalysed by pyruvate kinase: MELS_0629, MELS_1340.

## Serine biosynthesis, glycerate-3P => serine (module M00020, complete in this genome)
1) 3-Phospho-D-glycerate => 3-Phosphonooxypyruvate. 3-Phospho-D-glycerate + NAD+ <=> 3-Phosphonooxypyruvate + NADH + H+ (R01513, EC 1.1.1.95). Catalysed by D-3-phosphoglycerate dehydrogenase / 2-oxoglutarate reductase: MELS_0211, MELS_0679, MELS_0683, MELS_0904.
2) 3-Phosphonooxypyruvate => O-Phospho-L-serine. O-Phospho-L-serine + 2-Oxoglutarate <=> 3-Phosphonooxypyruvate + L-Glutamate (R04173, EC 2.6.1.52). Catalysed by phosphoserine aminotransferase: MELS_0903.
3) O-Phospho-L-serine => L-Serine. O-Phospho-L-serine + H2O <=> L-Serine + Orthophosphate (R00582, EC 3.1.3.3). Catalysed by phosphoserine phosphatase: MELS_0905.

## Cysteine biosynthesis, serine => cysteine (module M00021, complete in this genome)
1) L-Serine => O-Acetyl-L-serine. L-Serine + Acetyl-CoA <=> O-Acetyl-L-serine + CoA (R00586, EC 2.3.1.30). Catalysed by serine O-acetyltransferase: MELS_0644.
2) O-Acetyl-L-serine + Hydrogen sulfide => L-Cysteine. O-Acetyl-L-serine + Hydrogen sulfide <=> L-Cysteine + Acetate (R00897, EC 2.5.1.47). Catalysed by cysteine synthase: MELS_0643, MELS_1718.

## Phosphate acetyltransferase-acetate kinase pathway, acetyl-CoA => acetate (module M00579, complete in this genome)
1) Acetyl-CoA <=> Acetyl phosphate. Acetyl-CoA + Orthophosphate <=> CoA + Acetyl phosphate (R00230, EC 2.3.1.8). Catalysed by phosphate acetyltransferase: MELS_0670, MELS_0889.
2) Acetyl phosphate <=> Acetate. ATP + Acetate <=> ADP + Acetyl phosphate (R00315, EC 2.7.2.1). Catalysed by acetate kinase: MELS_2048.

## Reductive pentose phosphate cycle (Calvin cycle) (module M00165, partly present)
1) CO2 + D-Ribulose 1,5-bisphosphate => 3-Phospho-D-glycerate. Reaction R00024. No gene is listed for this step.
2) 3-Phospho-D-glycerate <=> 3-Phospho-D-glyceroyl phosphate. Reaction R01512 (MELS_0871), as in step 7 of module M00001.
3) 3-Phospho-D-glyceroyl phosphate <=> D-Glyceraldehyde 3-phosphate. Reaction R01061 (MELS_0868), as in step 6 of module M00001.
4) D-Glyceraldehyde 3-phosphate <=> Glycerone phosphate. Reaction R01015 (MELS_0872), as in step 5 of module M00001.
5) D-Glyceraldehyde 3-phosphate + Glycerone phosphate <=> D-Fructose 1,6-bisphosphate. Reaction R01068 (MELS_1854), as in step 4 of module M00001.
6) D-Fructose 1,6-bisphosphate => D-Fructose 6-phosphate. D-Fructose 1,6-bisphosphate + H2O <=> D-Fructose 6-phosphate + Orthophosphate (R00762, EC 3.1.3.11). Catalysed by fructose-1,6-bisphosphatase II: MELS_0907.
7) D-Fructose 6-phosphate + D-Glyceraldehyde 3-phosphate <=> D-Erythrose 4-phosphate + D-Xylulose 5-phosphate (R01067, EC 2.2.1.1). Catalysed by transketolase: MELS_0929, MELS_1839, MELS_1840, MELS_2166, MELS_2167.
8) D-Erythrose 4-phosphate + Glycerone phosphate => Sedoheptulose 1,7-bisphosphate. Sedoheptulose 1,7-bisphosphate <=> Glycerone phosphate + D-Erythrose 4-phosphate (R01829, EC 4.1.2.13). Catalysed by fructose-bisphosphate aldolase, class II: MELS_1854.
9) From the product of step 7: D-Erythrose 4-phosphate + D-Fructose 6-phosphate <=> Sedoheptulose 7-phosphate + D-Glyceraldehyde 3-phosphate. Reaction R08575. No gene is listed for this step.
10) From the product of step 8: Sedoheptulose 1,7-bisphosphate => Sedoheptulose 7-phosphate. Reaction R01845. No gene is listed for this step.
11) Sedoheptulose 7-phosphate + D-Glyceraldehyde 3-phosphate <=> D-Ribose 5-phosphate + D-Xylulose 5-phosphate (R01641, EC 2.2.1.1). Catalysed by transketolase: MELS_0929, MELS_1839, MELS_1840, MELS_2166, MELS_2167.
12) D-Ribose 5-phosphate <=> D-Ribulose 5-phosphate (R01056, EC 5.3.1.6). Catalysed by ribose 5-phosphate isomerase B: MELS_2192.
13) From the product of step 11: D-Xylulose 5-phosphate <=> D-Ribulose 5-phosphate. D-Ribulose 5-phosphate <=> D-Xylulose 5-phosphate (R01529, EC 5.1.3.1). Catalysed by ribulose-phosphate 3-epimerase: MELS_1754.
14) D-Ribulose 5-phosphate => D-Ribulose 1,5-bisphosphate. Reaction R01523. No gene is listed for this step.

## Pentose phosphate pathway (Pentose phosphate cycle) (module M00004, partly present)
1) beta-D-Glucose 6-phosphate => D-Glucono-1,5-lactone 6-phosphate. Reaction R02736 or R10907. No gene is listed for this step.
2) D-Glucono-1,5-lactone 6-phosphate => 6-Phospho-D-gluconate. Reaction R02035. No gene is listed for this step.
3) 6-Phospho-D-gluconate => D-Ribulose 5-phosphate. 6-Phospho-D-gluconate + NADP+ <=> D-Ribulose 5-phosphate + CO2 + NADPH + H+ (R01528, EC 1.1.1.44). Catalysed by 6-phosphogluconate dehydrogenase: MELS_1864. Alternatively: 6-Phospho-D-gluconate + NAD+ <=> D-Ribulose 5-phosphate + CO2 + NADH + H+ (R10221, EC 1.1.1.343). Catalysed by 6-phosphogluconate dehydrogenase: MELS_1864.
4) D-Ribulose 5-phosphate <=> D-Xylulose 5-phosphate. Reaction R01529 (MELS_1754), as in step 13 of module M00165.
5) From the product of step 3: D-Ribulose 5-phosphate <=> D-Ribose 5-phosphate. Reaction R01056 (MELS_2192), as in step 12 of module M00165.
6) D-Ribose 5-phosphate + D-Xylulose 5-phosphate <=> Sedoheptulose 7-phosphate + D-Glyceraldehyde 3-phosphate. Reaction R01641 (MELS_0929, MELS_1839, MELS_1840, MELS_2166, MELS_2167), as in step 11 of module M00165.
7) Sedoheptulose 7-phosphate + D-Glyceraldehyde 3-phosphate <=> D-Erythrose 4-phosphate + D-Fructose 6-phosphate. Reaction R08575. No gene is listed for this step.
8) D-Erythrose 4-phosphate + D-Xylulose 5-phosphate <=> D-Fructose 6-phosphate + D-Glyceraldehyde 3-phosphate. Reaction R01067 (MELS_0929, MELS_1839, MELS_1840, MELS_2166, MELS_2167), as in step 7 of module M00165.
9) D-Fructose 6-phosphate <=> alpha-D-Glucose 6-phosphate. Reaction R13199 (MELS_0201), as in step 2 of module M00001.
10) alpha-D-Glucose 6-phosphate <=> beta-D-Glucose 6-phosphate (R02739, EC 5.3.1.9). Catalysed by glucose-6-phosphate isomerase: MELS_0201.

## Semi-phosphorylative Entner-Doudoroff pathway, gluconate => glycerate-3P (module M00308, partly present)
1) D-Gluconic acid => 2-Dehydro-3-deoxy-D-gluconate. Reaction R01538. No gene is listed for this step.
2) 2-Dehydro-3-deoxy-D-gluconate => 2-Dehydro-3-deoxy-6-phospho-D-gluconate. ATP + 2-Dehydro-3-deoxy-D-gluconate <=> ADP + 2-Dehydro-3-deoxy-6-phospho-D-gluconate (R01541, EC 2.7.1.45). Catalysed by 2-dehydro-3-deoxygluconokinase: MELS_0557.
3) 2-Dehydro-3-deoxy-6-phospho-D-gluconate <=> D-Glyceraldehyde 3-phosphate + Pyruvate (R05605, EC 4.1.2.14). Catalysed by 2-dehydro-3-deoxyphosphogluconate aldolase / (4S)-4-hydroxy-2-oxoglutarate aldolase: MELS_0558.
4) D-Glyceraldehyde 3-phosphate <=> 3-Phospho-D-glyceroyl phosphate. Reaction R01061 (MELS_0868), as in step 6 of module M00001.
5) 3-Phospho-D-glyceroyl phosphate <=> 3-Phospho-D-glycerate. Reaction R01512 (MELS_0871), as in step 7 of module M00001.

## Citrate cycle, first carbon oxidation, oxaloacetate => 2-oxoglutarate (module M00010, partly present)
1) Oxaloacetate + Acetyl-CoA <=> Citrate. Citrate + CoA <=> Acetyl-CoA + H2O + Oxaloacetate (R00351, EC 2.3.3.5). Catalysed by 2-methylcitrate synthase: MELS_0491.
2) Citrate => Isocitrate. Reaction R01325 then R01900 or R01324. No gene is listed for this step.
3) Isocitrate <=> 2-Oxoglutarate. Isocitrate + NAD+ <=> 2-Oxoglutarate + CO2 + NADH + H+ (R00709, EC 1.1.1.41). Catalysed by isocitrate dehydrogenase (NAD+): MELS_0492.

## Further reactions
- Fumarate <=> (S)-Malate. (S)-Malate <=> Fumarate + H2O (R01082, EC 4.2.1.2). Catalysed by fumarate hydratase, class II: MELS_1632.
- 4-Hydroxybutyryl-CoA <=> Crotonoyl-CoA. 4-Hydroxybutyryl-CoA <=> Crotonoyl-CoA + H2O (R10782, EC 4.2.1.120). Catalysed by 4-hydroxybutyryl-CoA dehydratase / vinylacetyl-CoA-Delta-isomerase: MELS_0342.
- Crotonoyl-CoA <=> (S)-3-Hydroxybutanoyl-CoA. (S)-3-Hydroxybutanoyl-CoA <=> Crotonoyl-CoA + H2O (R03026, EC 4.2.1.150). Catalysed by short-chain-enoyl-CoA hydratase: MELS_0462, MELS_1449.
- Acetoacetyl-CoA <=> Acetyl-CoA. 2 Acetyl-CoA <=> CoA + Acetoacetyl-CoA (R00238, EC 2.3.1.9). Catalysed by acetyl-CoA C-acetyltransferase: MELS_1025, MELS_1026.
- Acetyl-CoA <=> Pyruvate. 2 Reduced ferredoxin + Acetyl-CoA + CO2 + 2 H+ <=> 2 Oxidized ferredoxin + Pyruvate + CoA (R01196, EC 1.2.7.1). Catalysed by pyruvate-ferredoxin/flavodoxin oxidoreductase: MELS_0260, MELS_0987, MELS_2044.
- Pyruvate => Phosphoenolpyruvate. ATP + Pyruvate + H2O <=> AMP + Phosphoenolpyruvate + Orthophosphate (R00199, EC 2.7.9.2). Catalysed by pyruvate, water dikinase: MELS_0031.
- Acetyl-CoA <=> Pyruvate. Pyruvate + CoA + Oxidized flavodoxin <=> Acetyl-CoA + CO2 + Reduced flavodoxin (R10866, EC 1.2.8.1). Catalysed by pyruvate-ferredoxin/flavodoxin oxidoreductase: MELS_0260, MELS_0987, MELS_2044.
- Pyruvate => Oxaloacetate. ATP + Pyruvate + HCO3- <=> ADP + Orthophosphate + Oxaloacetate (R00344, EC 6.4.1.1). Catalysed by pyruvate carboxylase: MELS_0013.
- (S)-Malate <=> Pyruvate. (S)-Malate + NAD+ <=> Pyruvate + CO2 + NADH + H+ (R00214, EC 1.1.1.38). Catalysed by malate dehydrogenase (oxaloacetate-decarboxylating): MELS_2159.
- CO2 => Formate. CO2 + Hydrogen <=> Formate (R12754, EC 1.17.98.5). Catalysed by formate dehydrogenase (hydrogenase) / hydrogen-dependent carbon dioxide reductase: MELS_0612, MELS_0613.
- Formate + Tetrahydrofolate => 10-Formyltetrahydrofolate. Tetrahydrofolate + Formate + ATP <=> ADP + Orthophosphate + 10-Formyltetrahydrofolate (R00943, EC 6.3.4.3). Catalysed by formate--tetrahydrofolate ligase: MELS_1837.
- 10-Formyltetrahydrofolate => 5,10-Methenyltetrahydrofolate. 5,10-Methenyltetrahydrofolate + H2O <=> 10-Formyltetrahydrofolate + H+ (R01655, EC 3.5.4.9). Catalysed by methylenetetrahydrofolate dehydrogenase (NADP+) / methenyltetrahydrofolate cyclohydrolase: MELS_0985; methenyltetrahydrofolate cyclohydrolase: MELS_1836.
- 5,10-Methenyltetrahydrofolate => 5,10-Methylenetetrahydrofolate. 5,10-Methylenetetrahydrofolate + NADP+ <=> 5,10-Methenyltetrahydrofolate + NADPH (R01220, EC 1.5.1.5). Catalysed by methylenetetrahydrofolate dehydrogenase (NADP+) / methenyltetrahydrofolate cyclohydrolase: MELS_0985.
- 5,10-Methylenetetrahydrofolate => 5-Methyltetrahydrofolate. 5-Methyltetrahydrofolate + NAD+ <=> 5,10-Methylenetetrahydrofolate + NADH + H+ (R07168, EC 1.5.1.54). Catalysed by methylenetetrahydrofolate reductase (NADH): MELS_0858.
- Propanoyl-CoA => Propenoyl-CoA. Electron-transferring flavoprotein + Propanoyl-CoA <=> Reduced electron-transferring flavoprotein + Propenoyl-CoA (R04432, EC 1.3.8.1). Catalysed by butyryl-CoA dehydrogenase: MELS_0461, MELS_0747, MELS_2128.
- Oxaloacetate => Phosphoenolpyruvate. ATP + Oxaloacetate <=> ADP + Phosphoenolpyruvate + CO2 (R00341, EC 4.1.1.49). Catalysed by phosphoenolpyruvate carboxykinase (ATP): MELS_2056.
- D-Ribose 5-phosphate <=> 5-Phospho-alpha-D-ribose 1-diphosphate. ATP + D-Ribose 5-phosphate <=> AMP + 5-Phospho-alpha-D-ribose 1-diphosphate (R01049, EC 2.7.6.1). Catalysed by ribose-phosphate pyrophosphokinase: MELS_0267.
- Succinate semialdehyde <=> 4-Hydroxybutanoic acid. 4-Hydroxybutanoic acid + NAD+ <=> Succinate semialdehyde + NADH + H+ (R01644, EC 1.1.1.61). Catalysed by 4-hydroxybutyrate dehydrogenase: MELS_0336.
- 4-Hydroxybutanoic acid <=> 4-Hydroxybutyryl-CoA. 4-Hydroxybutanoic acid + Acetyl-CoA <=> 4-Hydroxybutyryl-CoA + Acetate (R05336, EC 2.8.3.-). Catalysed by 4-hydroxybutyrate CoA-transferase: MELS_0341.
- Butanoyl-CoA => Crotonoyl-CoA. Butanoyl-CoA + FAD <=> FADH2 + Crotonoyl-CoA (R01175, EC 1.3.8.1). Catalysed by butyryl-CoA dehydrogenase: MELS_0461, MELS_0747, MELS_2128.
- (S)-3-Hydroxybutanoyl-CoA <=> Acetoacetyl-CoA. (S)-3-Hydroxybutanoyl-CoA + NADP+ <=> Acetoacetyl-CoA + NADPH + H+ (R01976, EC 1.1.1.157). Catalysed by 3-hydroxybutyryl-CoA dehydrogenase: MELS_1448.
- alpha-D-Glucose 6-phosphate <=> beta-D-Fructose 6-phosphate (R02740, EC 5.3.1.9). Catalysed by glucose-6-phosphate isomerase: MELS_0201.
- L-Serine => Ammonia + Pyruvate. L-Serine <=> Pyruvate + Ammonia (R00220, EC 4.3.1.17, 4.3.1.19). Catalysed by L-serine dehydratase: MELS_0290, MELS_0291; threonine dehydratase: MELS_1276.
- Ammonia => Carbamoyl phosphate. ATP + Ammonia + HCO3- <=> ADP + Carbamoyl phosphate + H2O (R00150, EC 2.7.2.2). Catalysed by carbamate kinase: MELS_0599.
- D-Gluconic acid => 6-Phospho-D-gluconate. ATP + D-Gluconic acid <=> ADP + 6-Phospho-D-gluconate (R01737, EC 2.7.1.12). Catalysed by gluconokinase: MELS_1865.

## Modules complete in this genome
- Serine biosynthesis, glycerate-3P => serine (M00020)
- Cysteine biosynthesis, serine => cysteine (M00021)
- Glycolysis, core module involving three-carbon compounds (M00002)
- PRPP biosynthesis, ribose-5P => PRPP (M00005)
- Glycolysis (Embden-Meyerhof pathway), glucose => pyruvate (M00001)
- Phosphate acetyltransferase-acetate kinase pathway, acetyl-CoA => acetate (M00579)
- Pyruvate oxidation, pyruvate => acetyl-CoA (M00307)
